A KEGG organism pathway
Organism: Candidatus Arsenophonus lipoptenae (Prokaryotes > Bacteria > Enterobacteria > Arsenophonus)
Projected from a reference pathway through KEGG orthologs, so not all of it need apply to this organism.
Only part of this genome's gene assignments is listed here.

[Reaction sequence 1]
1. beta-D-Glucose 6-phosphate <=> D-Glucono-1,5-lactone 6-phosphate. beta-D-Glucose 6-phosphate + NADP+ <=> D-Glucono-1,5-lactone 6-phosphate + NADPH + H+ (R02736, EC 1.1.1.363, 1.1.1.49). Catalysed by glucose-6-phosphate 1-dehydrogenase: zwf (AUT07_00669). Alternatively: beta-D-Glucose 6-phosphate + NAD+ <=> D-Glucono-1,5-lactone 6-phosphate + NADH + H+ (R10907, EC 1.1.1.363). Catalysed by glucose-6-phosphate 1-dehydrogenase: zwf.
2. D-Glucono-1,5-lactone 6-phosphate <=> 6-Phospho-D-gluconate. D-Glucono-1,5-lactone 6-phosphate + H2O <=> 6-Phospho-D-gluconate (R02035, EC 3.1.1.31). Catalysed by 6-phosphogluconolactonase: pgl (AUT07_00271).
3. 6-Phospho-D-gluconate <=> D-Ribulose 5-phosphate. 6-Phospho-D-gluconate + NADP+ <=> D-Ribulose 5-phosphate + CO2 + NADPH + H+ (R01528, EC 1.1.1.44). Catalysed by 6-phosphogluconate dehydrogenase: gnd (AUT07_00301). Alternatively: 6-Phospho-D-gluconate + NAD+ <=> D-Ribulose 5-phosphate + CO2 + NADH + H+ (R10221, EC 1.1.1.343). Catalysed by 6-phosphogluconate dehydrogenase: gnd.

[Reaction sequence 2]
1. Acetyl-CoA <=> Acetyl phosphate. Acetyl-CoA + Orthophosphate <=> CoA + Acetyl phosphate (R00230, EC 2.3.1.8). Catalysed by phosphate acetyltransferase: pta (AUT07_00108).
2. Acetyl phosphate <=> Acetate. ATP + Acetate <=> ADP + Acetyl phosphate (R00315, EC 2.7.2.1). Catalysed by acetate kinase: ackA (AUT07_00109).

[Reaction sequence 3 (genes listed for only part of it)]
1. beta-D-Glucose 6-phosphate <=> D-Glucono-1,5-lactone 6-phosphate. Reaction R02736 (zwf), as in step 1 of reaction sequence 1. Alternatively: Reaction R10907 (zwf), as in step 1 of reaction sequence 1.
2. D-Glucono-1,5-lactone 6-phosphate <=> 6-Phospho-D-gluconate. Reaction R02035 (pgl), as in step 2 of reaction sequence 1.
3. 6-Phospho-D-gluconate <=> D-Ribulose 5-phosphate. Reaction R01528 (gnd), as in step 3 of reaction sequence 1. Alternatively: Reaction R10221 (gnd), as in step 3 of reaction sequence 1.
4. D-Ribulose 5-phosphate <=> D-Xylulose 5-phosphate (R01529, EC 5.1.3.1). Catalysed by ribulose-phosphate 3-epimerase: rpe (AUT07_00298).
5. From the product of step 3: D-Ribulose 5-phosphate <=> D-Ribose 5-phosphate. D-Ribose 5-phosphate <=> D-Ribulose 5-phosphate (R01056, EC 5.3.1.6). Catalysed by ribose 5-phosphate isomerase A: rpiA (AUT07_00100).
6. D-Ribose 5-phosphate + D-Xylulose 5-phosphate <=> Sedoheptulose 7-phosphate + D-Glyceraldehyde 3-phosphate. Sedoheptulose 7-phosphate + D-Glyceraldehyde 3-phosphate <=> D-Ribose 5-phosphate + D-Xylulose 5-phosphate (R01641, EC 2.2.1.1). Catalysed by transketolase: tktA (AUT07_00210).
7. Sedoheptulose 7-phosphate + D-Glyceraldehyde 3-phosphate <=> D-Erythrose 4-phosphate + D-Fructose 6-phosphate. Reaction R08575.
8. D-Erythrose 4-phosphate + D-Xylulose 5-phosphate <=> D-Fructose 6-phosphate + D-Glyceraldehyde 3-phosphate. D-Fructose 6-phosphate + D-Glyceraldehyde 3-phosphate <=> D-Erythrose 4-phosphate + D-Xylulose 5-phosphate (R01067, EC 2.2.1.1). Catalysed by transketolase: tktA.
9. D-Fructose 6-phosphate <=> alpha-D-Glucose 6-phosphate. alpha-D-Glucose 6-phosphate <=> D-Fructose 6-phosphate (R13199, EC 5.3.1.9). Catalysed by glucose-6-phosphate isomerase: pgi (AUT07_00640).
10. alpha-D-Glucose 6-phosphate <=> beta-D-Glucose 6-phosphate (R02739, EC 5.3.1.9). Catalysed by glucose-6-phosphate isomerase: pgi.

[Reaction sequence 4 (genes listed for only part of it)]
1. CO2 + D-Ribulose 1,5-bisphosphate <=> 3-Phospho-D-glycerate. Reaction R00024.
2. 3-Phospho-D-glycerate <=> 3-Phospho-D-glyceroyl phosphate. ATP + 3-Phospho-D-glycerate <=> ADP + 3-Phospho-D-glyceroyl phosphate (R01512, EC 2.7.2.3). Catalysed by phosphoglycerate kinase: pgk (AUT07_00208).
3. 3-Phospho-D-glyceroyl phosphate <=> D-Glyceraldehyde 3-phosphate. D-Glyceraldehyde 3-phosphate + Orthophosphate + NAD+ <=> 3-Phospho-D-glyceroyl phosphate + NADH + H+ (R01061, EC 1.2.1.12). Catalysed by glyceraldehyde 3-phosphate dehydrogenase (phosphorylating): gapA (AUT07_00064).
4. D-Glyceraldehyde 3-phosphate <=> Glycerone phosphate (R01015, EC 5.3.1.1). Catalysed by triosephosphate isomerase (TIM): tpiA (AUT07_00401).
5. D-Glyceraldehyde 3-phosphate + Glycerone phosphate <=> D-Fructose 1,6-bisphosphate. D-Fructose 1,6-bisphosphate <=> Glycerone phosphate + D-Glyceraldehyde 3-phosphate (R01068, EC 4.1.2.13). Catalysed by fructose-bisphosphate aldolase, class II: fbaA (AUT07_00207).
6. D-Fructose 1,6-bisphosphate <=> D-Fructose 6-phosphate. Reaction R00762.
7. D-Fructose 6-phosphate + D-Glyceraldehyde 3-phosphate <=> D-Erythrose 4-phosphate + D-Xylulose 5-phosphate. Reaction R01067 (tktA), as in step 8 of reaction sequence 3.
8. D-Erythrose 4-phosphate + Glycerone phosphate <=> Sedoheptulose 1,7-bisphosphate. Sedoheptulose 1,7-bisphosphate <=> Glycerone phosphate + D-Erythrose 4-phosphate (R01829, EC 4.1.2.13). Catalysed by fructose-bisphosphate aldolase, class II: fbaA.
9. From the product of step 7: D-Erythrose 4-phosphate + D-Fructose 6-phosphate <=> Sedoheptulose 7-phosphate + D-Glyceraldehyde 3-phosphate. Reaction R08575.
10. From the product of step 8: Sedoheptulose 1,7-bisphosphate <=> Sedoheptulose 7-phosphate. Reaction R01845.
11. Sedoheptulose 7-phosphate + D-Glyceraldehyde 3-phosphate <=> D-Ribose 5-phosphate + D-Xylulose 5-phosphate. Reaction R01641 (tktA), as in step 6 of reaction sequence 3.
12. D-Ribose 5-phosphate <=> D-Ribulose 5-phosphate. Reaction R01056 (rpiA), as in step 5 of reaction sequence 3.
13. From the product of step 11: D-Xylulose 5-phosphate <=> D-Ribulose 5-phosphate. Reaction R01529 (rpe), as in step 4 of reaction sequence 3.
14. D-Ribulose 5-phosphate <=> D-Ribulose 1,5-bisphosphate. Reaction R01523.

[Further reactions]
  Acetyl-CoA <=> Malonyl-CoA. ATP + Acetyl-CoA + HCO3- <=> ADP + Orthophosphate + Malonyl-CoA (R00742, EC 6.4.1.2). Catalysed by acetyl-CoA carboxylase, biotin carboxylase subunit: accC (AUT07_00422); acetyl-CoA carboxylase carboxyl transferase subunit alpha: accA (AUT07_00011); acetyl-CoA carboxylase carboxyl transferase subunit beta: accD (AUT07_00334); acetyl-CoA carboxylase biotin carboxyl carrier protein: accB (AUT07_00423).
  Oxaloacetate <=> (S)-Malate. (S)-Malate + NAD+ <=> Oxaloacetate + NADH + H+ (R00342, EC 1.1.1.37). Catalysed by malate dehydrogenase: mdh (AUT07_00614).
  Succinate <=> Succinyl-CoA. ATP + Succinate + CoA <=> ADP + Orthophosphate + Succinyl-CoA (R00405, EC 6.2.1.5). Catalysed by succinyl-CoA synthetase alpha subunit: sucD (AUT07_00318); succinyl-CoA synthetase beta subunit: sucC (AUT07_00317).
  Glycine <=> L-Serine. 5,10-Methylenetetrahydrofolate + Glycine + H2O <=> Tetrahydrofolate + L-Serine (R00945, EC 2.1.2.1). Catalysed by glycine hydroxymethyltransferase: glyA (AUT07_00494).
  2-Phospho-D-glycerate <=> Phosphoenolpyruvate. 2-Phospho-D-glycerate <=> Phosphoenolpyruvate + H2O (R00658, EC 4.2.1.11). Catalysed by enolase 1/2/3: eno (AUT07_00215).
  10-Formyltetrahydrofolate <=> 5,10-Methenyltetrahydrofolate. 5,10-Methenyltetrahydrofolate + H2O <=> 10-Formyltetrahydrofolate + H+ (R01655, EC 3.5.4.9). Catalysed by methylenetetrahydrofolate dehydrogenase (NADP+) / methenyltetrahydrofolate cyclohydrolase: folD (AUT07_00235).
  5,10-Methenyltetrahydrofolate <=> 5,10-Methylenetetrahydrofolate. 5,10-Methylenetetrahydrofolate + NADP+ <=> 5,10-Methenyltetrahydrofolate + NADPH (R01220, EC 1.5.1.5). Catalysed by methylenetetrahydrofolate dehydrogenase (NADP+) / methenyltetrahydrofolate cyclohydrolase: folD.
  (2R)-3-Sulfolactate <=> 3-Sulfopyruvate. (2R)-3-Sulfolactate + NAD+ <=> 3-Sulfopyruvate + NADH + H+ (R07136, EC 1.1.1.37). Catalysed by malate dehydrogenase: mdh.
  L-Aspartate <=> 4-Phospho-L-aspartate. ATP + L-Aspartate <=> ADP + 4-Phospho-L-aspartate (R00480, EC 2.7.2.4). Catalysed by bifunctional aspartokinase / homoserine dehydrogenase 2: metL (AUT07_00327).
  4-Phospho-L-aspartate <=> L-Aspartate 4-semialdehyde. L-Aspartate 4-semialdehyde + Orthophosphate + NADP+ <=> 4-Phospho-L-aspartate + NADPH + H+ (R02291, EC 1.2.1.11). Catalysed by aspartate-semialdehyde dehydrogenase: asd (AUT07_00353).
  D-Fructose 6-phosphate <=> D-Fructose 1,6-bisphosphate. ATP + D-Fructose 6-phosphate <=> ADP + D-Fructose 1,6-bisphosphate (R00756, EC 2.7.1.11). Catalysed by 6-phosphofructokinase 1: pfkA (AUT07_00341).
  Pyruvate <=> Phosphoenolpyruvate. ATP + Pyruvate <=> ADP + Phosphoenolpyruvate (R00200, EC 2.7.1.40). Catalysed by pyruvate kinase: pykF (AUT07_00090).
  Pyruvate <=> Acetyl-CoA. Pyruvate + CoA + NAD+ <=> Acetyl-CoA + CO2 + NADH + H+ (R00209, EC 1.2.1.104). Catalysed by pyruvate dehydrogenase E1 component: aceE (AUT07_00153); dihydrolipoyl dehydrogenase: lpdA (AUT07_00151); pyruvate dehydrogenase E2 component (dihydrolipoyllysine-residue acetyltransferase): aceF (AUT07_00152).
  2-Oxoglutarate <=> Succinyl-CoA. 2-Oxoglutarate + CoA + NAD+ <=> Succinyl-CoA + CO2 + NADH + H+ (R08549, EC 1.2.1.105). Catalysed by 2-oxoglutarate dehydrogenase E1 component: sucA (AUT07_00315); dihydrolipoyl dehydrogenase: lpdA; 2-oxoglutarate dehydrogenase E2 component (dihydrolipoamide succinyltransferase): sucB (AUT07_00316).
  L-Glutamate <=> L-Glutamyl-tRNA(Glu). tRNA(Glu) + L-Glutamate + ATP <=> L-Glutamyl-tRNA(Glu) + Diphosphate + AMP (R05578, EC 6.1.1.17). Catalysed by glutamyl-tRNA synthetase: gltX (AUT07_00031).
  D-Ribose 5-phosphate <=> 5-Phospho-alpha-D-ribose 1-diphosphate. ATP + D-Ribose 5-phosphate <=> AMP + 5-Phospho-alpha-D-ribose 1-diphosphate (R01049, EC 2.7.6.1). Catalysed by ribose-phosphate pyrophosphokinase: prs (AUT07_00529).
  L-Serine <=> 5,10-Methylenetetrahydromethanopterin. L-Serine + 5,6,7,8-Tetrahydromethanopterin <=> 5,10-Methylenetetrahydromethanopterin + Glycine + H2O (R09099, EC 2.1.2.1). Catalysed by glycine hydroxymethyltransferase: glyA.
  2-Phospho-D-glycerate <=> 3-Phospho-D-glycerate (R01518, EC 5.4.2.11). Catalysed by 2,3-bisphosphoglycerate-dependent phosphoglycerate mutase: gpmA (AUT07_00028).
  alpha-D-Glucose 6-phosphate <=> beta-D-Fructose 6-phosphate (R02740, EC 5.3.1.9). Catalysed by glucose-6-phosphate isomerase: pgi.
  4-Hydroxybenzoate <=> Phenol. 4-Hydroxybenzoate <=> Phenol + CO2 (R01238, EC 4.1.1.61). Catalysed by flavin prenyltransferase: ubiX (AUT07_00331).
  L-Aspartate 4-semialdehyde <=> (2S,4S)-4-Hydroxy-2,3,4,5-tetrahydrodipicolinate. L-Aspartate 4-semialdehyde + Pyruvate <=> (2S,4S)-4-Hydroxy-2,3,4,5-tetrahydrodipicolinate + H2O (R10147, EC 4.3.3.7). Catalysed by 4-hydroxy-tetrahydrodipicolinate synthase: dapA (AUT07_00577).
  D-Glucose 1-phosphate <=> UDP-glucose. UTP + D-Glucose 1-phosphate <=> Diphosphate + UDP-glucose (R00289, EC 2.7.7.9). Catalysed by UTP--glucose-1-phosphate uridylyltransferase: galU (AUT07_00061).
  D-Fructose 1-phosphate <=> Glycerone phosphate. D-Fructose 1-phosphate <=> Glycerone phosphate + D-Glyceraldehyde (R02568, EC 4.1.2.13). Catalysed by fructose-bisphosphate aldolase, class II: fbaA.
  D-Glucose 1-phosphate <=> alpha-D-Glucose 6-phosphate (R00959, EC 5.4.2.2). Catalysed by phosphoglucomutase: pgm (AUT07_00458).
  Pyridoxamine <=> Pyridoxal. Pyridoxamine + H2O + Oxygen <=> Pyridoxal + Ammonia + Hydrogen peroxide (R01710, EC 1.4.3.5). Catalysed by pyridoxamine 5'-phosphate oxidase: pdxH (AUT07_00037).
  Pyridoxine <=> Pyridoxal. Pyridoxine + Oxygen <=> Pyridoxal + Hydrogen peroxide (R01711, EC 1.4.3.5). Catalysed by pyridoxamine 5'-phosphate oxidase: pdxH.
  L-Homoserine <=> L-Aspartate 4-semialdehyde. L-Homoserine + NAD+ <=> L-Aspartate 4-semialdehyde + NADH + H+ (R01773, EC 1.1.1.3). Catalysed by bifunctional aspartokinase / homoserine dehydrogenase 2: metL.
  L-Homoserine <=> L-Aspartate 4-semialdehyde. L-Homoserine + NADP+ <=> L-Aspartate 4-semialdehyde + NADPH + H+ (R01775, EC 1.1.1.3). Catalysed by bifunctional aspartokinase / homoserine dehydrogenase 2: metL.
  N-Succinyl-LL-2,6-diaminoheptanedioate <=> LL-2,6-Diaminoheptanedioate. N-Succinyl-LL-2,6-diaminoheptanedioate + H2O <=> Succinate + LL-2,6-Diaminoheptanedioate (R02734, EC 3.5.1.18). Catalysed by succinyl-diaminopimelate desuccinylase: dapE (AUT07_00575).
  LL-2,6-Diaminoheptanedioate <=> meso-2,6-Diaminoheptanedioate (R02735, EC 5.1.1.7). Catalysed by diaminopimelate epimerase: dapF (AUT07_00594).
  O-Phospho-L-serine <=> 3-Phosphonooxypyruvate. O-Phospho-L-serine + 2-Oxoglutarate <=> 3-Phosphonooxypyruvate + L-Glutamate (R04173, EC 2.6.1.52). Catalysed by phosphoserine aminotransferase: serC (AUT07_00571).
  2,3,4,5-Tetrahydrodipicolinate <=> (2S,4S)-4-Hydroxy-2,3,4,5-tetrahydrodipicolinate. 2,3,4,5-Tetrahydrodipicolinate + NAD+ + H2O <=> (2S,4S)-4-Hydroxy-2,3,4,5-tetrahydrodipicolinate + NADH + H+ (R04198, EC 1.17.1.8). Catalysed by 4-hydroxy-tetrahydrodipicolinate reductase: dapB (AUT07_00262).
  2,3,4,5-Tetrahydrodipicolinate <=> (2S,4S)-4-Hydroxy-2,3,4,5-tetrahydrodipicolinate. 2,3,4,5-Tetrahydrodipicolinate + NADP+ + H2O <=> (2S,4S)-4-Hydroxy-2,3,4,5-tetrahydrodipicolinate + NADPH + H+ (R04199, EC 1.17.1.8). Catalysed by 4-hydroxy-tetrahydrodipicolinate reductase: dapB.
  2,3,4,5-Tetrahydrodipicolinate <=> N-Succinyl-2-L-amino-6-oxoheptanedioate. Succinyl-CoA + 2,3,4,5-Tetrahydrodipicolinate + H2O <=> CoA + N-Succinyl-2-L-amino-6-oxoheptanedioate (R04365, EC 2.3.1.117). Catalysed by 2,3,4,5-tetrahydropyridine-2,6-dicarboxylate N-succinyltransferase: dapD (AUT07_00310).

This pathway is Microbial metabolism in diverse environments - Candidatus Arsenophonus lipoptenae.
KEGG pathway asy01120
Class: Pathway map

[Modules complete in this genome]
  Pentose phosphate pathway, oxidative phase, glucose-6P => ribulose-5P (M00006)
  Phosphate acetyltransferase-acetate kinase pathway, acetyl-CoA => acetate (M00579)
